Phaeodactylum tricornutum CCAP 1055_GCF_000150955.2.seed (wupeng1998/PEAR): ubiquinol-8 biosynthesis (eukaryotic)
Organism: Phaeodactylum tricornutum
3 reactions.
The model file names no subsystems; reactions are grouped by the subsystem or pathway that their identifiers have in BiGG, VMH, KEGG or MetaCyc, so a group may be only a fragment of its pathway.

1. RXN-9277 (rxn25474_c0), EC 1.14.13.-
   NADPH + O2 + H+ + 3-Octaprenyl-4-hydroxybenzoate -> 3,4-dihydroxy-5-all-trans-octaprenylbenzoate + H2O + NADP  (cytosol)

2. 3-octaprenyl-4,5-dihydroxybenzoate methyltransferase (rxn22114_c0), EC 2.1.1.114
   S-Adenosyl-L-methionine + 3,4-dihydroxy-5-all-trans-octaprenylbenzoate -> S-Adenosyl-homocysteine + H+ + 3-(3,7,11,15,19,23-octamethyltetracosa-2,6,10,14,18,22-hexaenyl) -4-hydroxy-5-methoxy-benzoic acid  (cytosol)

3. RXN-9283 (rxn25479_c0), EC 4.1.1.-
   3-(3,7,11,15,19,23-octamethyltetracosa-2,6,10,14,18,22-hexaenyl) -4-hydroxy-5-methoxy-benzoic acid + H+ -> CO2 + 2-Octaprenyl-6-methoxyphenol  (cytosol)